AGORA 1.03 Streptococcus constellatus subsp. constellatus SK53: Transport, extracellular
Organism: Streptococcus constellatus subsp. constellatus SK53
144 reactions and 83 genes.

- 2-Demethylmenaquinone 8 [extracellular space] + ATP [cytosol] + Water [cytosol] → 2-Demethylmenaquinone 8 [cytosol] + ADP [cytosol] + proton [cytosol] + hydrogenphosphate [cytosol]. 2-Demethylmenaquinone 8 uptake via ABC transporter, no gene assigned.
- 2-Oxobutanoate [extracellular space] + proton [extracellular space] ⇌ 2-Oxobutanoate [cytosol] + proton [cytosol]. 2-Oxobutanoate transport via proton symport, reversible, no gene assigned.
- L-dopa [extracellular space] + proton [extracellular space] → L-dopa [cytosol] + proton [cytosol]. L-Dopa transport in via proton symport, no gene assigned.
- 3-methyl-2-oxopentanoate [extracellular space] + proton [extracellular space] ⇌ 3-methyl-2-oxopentanoate [cytosol] + proton [cytosol]. 3-Methyl-2-oxopentanoate transport via proton symport reversible, no gene assigned.
- 4-hydroxybenzoate [extracellular space] + proton [extracellular space] ⇌ 4-hydroxybenzoate [cytosol] + proton [cytosol]. 4-Hydroxybenzoate transport via proton symport, no gene assigned.
- 5-hydroxy-L-tryptophan [extracellular space] + proton [extracellular space] → 5-hydroxy-L-tryptophan [cytosol] + proton [cytosol]. L-Dopa transport in via proton symport, no gene assigned.
- acetaldehyde [extracellular space] ⇌ acetaldehyde [cytosol]. Acetaldehyde Reversible Transport, no gene assigned.
- N-acetyl-D-glucosamine [extracellular space] + proton [extracellular space] ⇌ N-acetyl-D-glucosamine [cytosol] + proton [cytosol]. acgam[c] transport via proton symport, no gene assigned.
- N-acetyl-D-glucosamine [extracellular space] + Phosphoenolpyruvate [cytosol] → N-acetyl-D-glucosamine 6-phosphate(2-) [cytosol] + pyruvate [cytosol]. N-Acetyl-D-glucosamine transport via PEP:Pyr PTS, encoded by g.24158.CDS.906 and g.24158.CDS.82 and unknown genes.
- acetate [extracellular space] + proton [extracellular space] ⇌ acetate [cytosol] + proton [cytosol]. Acetate Reversible Transport via Proton Symport, no gene assigned.
- Adenine [extracellular space] + proton [extracellular space] ⇌ Adenine [cytosol] + proton [cytosol]. adenine transport in via proton symport, reversible, no gene assigned.
- L-alanyl-L-aspartate [extracellular space] + ATP [cytosol] + Water [cytosol] → ADP [cytosol] + L-alanyl-L-aspartate [cytosol] + proton [cytosol] + hydrogenphosphate [cytosol]. L-alanyl-L-aspartate transport via ABC system, encoded by g.24158.CDS.1794 or g.24158.CDS.1525 or g.24158.CDS.1412 or (g.24158.CDS.1317 or g.24158.CDS.1254 or g.24158.CDS.995).
- L-alanyl-L-glutamine [extracellular space] + ATP [cytosol] + Water [cytosol] → ADP [cytosol] + L-alanyl-L-glutamine [cytosol] + proton [cytosol] + hydrogenphosphate [cytosol]. L-alanyl-L-glutamine transport via ABC system, encoded by g.24158.CDS.1794 or g.24158.CDS.1525 or g.24158.CDS.1412 or (g.24158.CDS.1317 or g.24158.CDS.1254 or g.24158.CDS.995).
- L-alanyl-L-glutamate [extracellular space] + ATP [cytosol] + Water [cytosol] → ADP [cytosol] + L-alanyl-L-glutamate [cytosol] + proton [cytosol] + hydrogenphosphate [cytosol]. L-alanyl-L-glutamate transport via ABC system, encoded by g.24158.CDS.1794 or g.24158.CDS.1525 or g.24158.CDS.1412 or (g.24158.CDS.1317 or g.24158.CDS.1254 or g.24158.CDS.995).
- L-alanylglycine [extracellular space] + ATP [cytosol] + Water [cytosol] → ADP [cytosol] + L-alanylglycine [cytosol] + proton [cytosol] + hydrogenphosphate [cytosol]. L-alanylglycine transport via ABC system, encoded by g.24158.CDS.1794 or g.24158.CDS.1525 or g.24158.CDS.1412 or (g.24158.CDS.1317 or g.24158.CDS.995 or g.24158.CDS.1254).
- L-alanyl-L-histidine [extracellular space] + ATP [cytosol] + Water [cytosol] → ADP [cytosol] + L-alanyl-L-histidine [cytosol] + proton [cytosol] + hydrogenphosphate [cytosol]. L-alanyl-L-histidine transport via ABC system, encoded by g.24158.CDS.1794 or g.24158.CDS.1525 or g.24158.CDS.1412 or (g.24158.CDS.995 or g.24158.CDS.1254 or g.24158.CDS.1317).
- L-alanyl-L-leucine [extracellular space] + ATP [cytosol] + Water [cytosol] → ADP [cytosol] + L-alanyl-L-leucine [cytosol] + proton [cytosol] + hydrogenphosphate [cytosol]. L-alanyl-L-leucine transport via ABC system, encoded by g.24158.CDS.1794 or g.24158.CDS.1525 or g.24158.CDS.1412 or (g.24158.CDS.995 or g.24158.CDS.1254 or g.24158.CDS.1317).
- L-alanyl-L-threonine [extracellular space] + ATP [cytosol] + Water [cytosol] → ADP [cytosol] + L-alanyl-L-threonine [cytosol] + proton [cytosol] + hydrogenphosphate [cytosol]. L-alanyl-L-threonine transport via ABC system, encoded by g.24158.CDS.1794 or g.24158.CDS.1525 or g.24158.CDS.1412 or (g.24158.CDS.1317 or g.24158.CDS.995 or g.24158.CDS.1254).
- L-alanine [extracellular space] + proton [extracellular space] ⇌ L-alanine [cytosol] + proton [cytosol]. L-Alanine Reversible Transport via Proton Symport, no gene assigned.
- Arbutin [extracellular space] + Phosphoenolpyruvate [cytosol] → Arbutin 6-phosphate [cytosol] + pyruvate [cytosol]. arbutin transport via PEP:Pyr PTS, encoded by g.24158.CDS.82 and (g.24158.CDS.1494 or g.24158.CDS.34 or g.24158.CDS.107) and g.24158.CDS.906 and (g.24158.CDS.107 or g.24158.CDS.34 or g.24158.CDS.1494) and (g.24158.CDS.1494 or g.24158.CDS.107 or g.24158.CDS.34).
- L-arabinose [extracellular space] + ATP [cytosol] + Water [cytosol] → ADP [cytosol] + L-arabinose [cytosol] + proton [cytosol] + hydrogenphosphate [cytosol]. L-arabinose transport via ABC system (EC 3.6.3.17), encoded by g.24158.CDS.1643.
- L-argininium(1+) [extracellular space] + proton [extracellular space] → L-argininium(1+) [cytosol] + proton [cytosol]. L arginine transport in via proton symport, no gene assigned.
- L-argininium(1+) [extracellular space] + Ornithine [cytosol] ⇌ L-argininium(1+) [cytosol] + Ornithine [extracellular space]. Y+Lat2 Utilized Transport, encoded by g.24158.CDS.1055.
- L-asparagine [extracellular space] + proton [extracellular space] ⇌ L-asparagine [cytosol] + proton [cytosol]. L-asparagine reversible transport via proton symport, no gene assigned.
- L-aspartate(1-) [extracellular space] + proton [extracellular space] ⇌ L-aspartate(1-) [cytosol] + proton [cytosol]. L-aspartate reversible transport via proton symport, no gene assigned.
- ATP [cytosol] + Biotin [extracellular space] + Water [cytosol] → ADP [cytosol] + Biotin [cytosol] + proton [cytosol] + hydrogenphosphate [cytosol]. Biotin transport via ABC system, encoded by g.24158.CDS.1027.
- calcium(2+) [extracellular space] + proton [cytosol] → calcium(2+) [cytosol] + proton [extracellular space]. Calcium transport via proton antiport, irreversible, encoded by unknown gene.
- ATP [cytosol] + Cadmium [cytosol] + Water [cytosol] → ADP [cytosol] + Cadmium [extracellular space] + proton [cytosol] + hydrogenphosphate [cytosol]. cadmium transport out via ABC system (EC 3.6.3.3, 3.6.3.46), encoded by g.24158.CDS.331.
- Cadmium [cytosol] + proton [extracellular space] + potassium [extracellular space] ⇌ Cadmium [extracellular space] + proton [cytosol] + potassium [cytosol]. cadmium transport out via antiport, reversible, encoded by g.24158.CDS.854.
- potassium [extracellular space] ⇌ potassium [cytosol]. potassium transport via uniport reversible (facilitated diffusion), encoded by g.24158.CDS.1812.
- proton [extracellular space] + potassium [cytosol] → proton [cytosol] + potassium [extracellular space]. potassium proton antiporter irreversible, encoded by g.24158.CDS.1811 or g.24158.CDS.783 or (g.24158.CDS.1492 or g.24158.CDS.86).
- proton [extracellular space] + potassium [extracellular space] + Zinc [cytosol] ⇌ proton [cytosol] + potassium [cytosol] + Zinc [extracellular space]. Zinc transport out via antiport, encoded by g.24158.CDS.854.
- ATP [cytosol] + Water [cytosol] + Zinc [extracellular space] → ADP [cytosol] + proton [cytosol] + hydrogenphosphate [cytosol] + Zinc [cytosol]. zinc transport via ABC system (EC 3.6.3.5), encoded by g.24158.CDS.220 and unknown gene and g.24158.CDS.213.
- cellobiose [extracellular space] + Phosphoenolpyruvate [cytosol] → 6-Phospho-beta-D-glucosyl-(1,4)-D-glucose [cytosol] + pyruvate [cytosol]. cellobiose transport via PEPPyr PTS, encoded by ((g.24158.CDS.621 or g.24158.CDS.143 or g.24158.CDS.1513) and (g.24158.CDS.18 or g.24158.CDS.562 or g.24158.CDS.1031 or g.24158.CDS.1342 or g.24158.CDS.804)) or (g.24158.CDS.378 or g.24158.CDS.266 or g.24158.CDS.1603).
- ATP [cytosol] + L-cysteinylglycine [extracellular space] + Water [cytosol] → ADP [cytosol] + L-cysteinylglycine [cytosol] + proton [cytosol] + hydrogenphosphate [cytosol]. L-cysteinylglycine transport via ABC system, encoded by g.24158.CDS.1794 or g.24158.CDS.1525 or g.24158.CDS.1412 or (g.24158.CDS.1317 or g.24158.CDS.995 or g.24158.CDS.1254).
- carbon dioxide [extracellular space] ⇌ carbon dioxide [cytosol]. CO2 Transporter via Diffusion, encoded by unknown gene.
- Co2+ [cytosol] ⇌ Co2+ [extracellular space]. cobalt transport in/out via permease (no H+), encoded by g.24158.CDS.375 or g.24158.CDS.421 or g.24158.CDS.304.
- cytosine [extracellular space] + proton [extracellular space] ⇌ cytosine [cytosol] + proton [cytosol]. cytosine transport inout via proton symporter, no gene assigned.
- ATP [cytosol] + L-cysteine [extracellular space] + Water [cytosol] → ADP [cytosol] + L-cysteine [cytosol] + proton [cytosol] + hydrogenphosphate [cytosol]. L-cysteine transport via ABC system (EC 3.6.3.21), encoded by g.24158.CDS.1664.
- Cytidine [extracellular space] + proton [extracellular space] ⇌ Cytidine [cytosol] + proton [cytosol]. Cytidine Transport in via Proton Symport, Reversible, no gene assigned.
- 2-deoxyadenosine [extracellular space] + proton [extracellular space] ⇌ 2-deoxyadenosine [cytosol] + proton [cytosol]. deoxyadenosine transport in via proton symport reversible, no gene assigned.
- meso-2,6-Diaminoheptanedioate [extracellular space] + ATP [cytosol] + Water [cytosol] → meso-2,6-Diaminoheptanedioate [cytosol] + ADP [cytosol] + proton [cytosol] + hydrogenphosphate [cytosol]. M-diaminopimelic acid ABC transport, encoded by unknown gene.
- Deoxycytidine [extracellular space] + proton [extracellular space] ⇌ Deoxycytidine [cytosol] + proton [cytosol]. deoxycytidine transport in via proton symport reversible, no gene assigned.
- Deoxyguanosine [extracellular space] + proton [extracellular space] ⇌ Deoxyguanosine [cytosol] + proton [cytosol]. Deoxyguanosine transport via proton symport reversible, no gene assigned.
- dopaminium(1+) [cytosol] + proton [cytosol] → dopaminium(1+) [extracellular space] + proton [extracellular space]. Dopamine transport out via proton symport, no gene assigned.
- ethanol [extracellular space] ⇌ ethanol [cytosol]. Ethanol Reversible Transport, no gene assigned.
- ATP [cytosol] + Fe2+ [extracellular space] + Water [cytosol] → ADP [cytosol] + Fe2+ [cytosol] + proton [cytosol] + hydrogenphosphate [cytosol]. iron (II) transport via ABC system, encoded by g.24158.CDS.947.
- 2 Fe2+ + proton + Nicotinamide adenine dinucleotide ⇌ 2 Fe3+ + Nicotinamide adenine dinucleotide - reduced in the cytosol. Fe2 NAD oxidoreductase, encoded by g.24158.CDS.809.
- ATP [cytosol] + Fe3+ [extracellular space] + Water [cytosol] → ADP [cytosol] + Fe3+ [cytosol] + proton [cytosol] + hydrogenphosphate [cytosol]. iron (III) transport via ABC system (EC 3.6.3.30), encoded by unknown gene.
- Folate [extracellular space] + proton [extracellular space] ⇌ Folate [cytosol] + proton [cytosol]. Folate transport via proton simport, encoded by unknown gene.
- Formate [extracellular space] + proton [extracellular space] ⇌ Formate [cytosol] + proton [cytosol]. formate transport in via proton symport, no gene assigned.
- D-Fructose [extracellular space] + Phosphoenolpyruvate [cytosol] → D-Fructose 1-phosphate [cytosol] + pyruvate [cytosol]. D-fructose transport via PEP:Pyr PTS, encoded by g.24158.CDS.1714 and g.24158.CDS.1714 and g.24158.CDS.82 and g.24158.CDS.906 and g.24158.CDS.1714.
- galactitol [extracellular space] + Phosphoenolpyruvate [cytosol] → Galactitol 1-phosphate [cytosol] + pyruvate [cytosol]. Galactitol transport via PEP:Pyr PTS, encoded by unknown genes and g.24158.CDS.82 and g.24158.CDS.906.
- D-Glucosamine [extracellular space] + Phosphoenolpyruvate [cytosol] → D-Glucosamine 6-phosphate [cytosol] + pyruvate [cytosol]. D-glucosamine transport via PEP:Pyr PTS, encoded by g.24158.CDS.82 and g.24158.CDS.906.
- glycolaldehyde [extracellular space] ⇌ glycolaldehyde [cytosol]. Glycoaldehydye reversible transport, no gene assigned.
- ATP [cytosol] + D-glucose [extracellular space] + Water [cytosol] → ADP [cytosol] + D-glucose [cytosol] + proton [cytosol] + hydrogenphosphate [cytosol]. D-glucose transport via ABC system (EC 3.6.3.17), encoded by g.24158.CDS.1643.
- D-glucose [extracellular space] + Phosphoenolpyruvate [cytosol] → D-Glucose 6-phosphate [cytosol] + pyruvate [cytosol]. D-glucose transport via PEP:Pyr PTS, encoded by (unknown gene and g.24158.CDS.906 and unknown gene and g.24158.CDS.82 and unknown gene) or ((g.24158.CDS.1121 or g.24158.CDS.275) and (g.24158.CDS.275 or g.24158.CDS.1121)).
- L-glutamine [extracellular space] + proton [extracellular space] ⇌ L-glutamine [cytosol] + proton [cytosol]. L-glutamine reversible transport via proton symport, no gene assigned.
- L-glutamate(1-) [extracellular space] + proton [extracellular space] ⇌ L-glutamate(1-) [cytosol] + proton [cytosol]. L-glutamate transport via proton symport, reversible, no gene assigned.
- ATP [cytosol] + Glycyl-L-asparagine [extracellular space] + Water [cytosol] → ADP [cytosol] + Glycyl-L-asparagine [cytosol] + proton [cytosol] + hydrogenphosphate [cytosol]. Glycyl-L-asparagine transport via ABC system, encoded by g.24158.CDS.1794 or g.24158.CDS.1525 or g.24158.CDS.1412 or (g.24158.CDS.995 or g.24158.CDS.1254 or g.24158.CDS.1317).
- ATP [cytosol] + Glycyl-L-aspartate [extracellular space] + Water [cytosol] → ADP [cytosol] + Glycyl-L-aspartate [cytosol] + proton [cytosol] + hydrogenphosphate [cytosol]. Glycyl-L-aspartate transport via ABC system, encoded by g.24158.CDS.1794 or g.24158.CDS.1525 or g.24158.CDS.1412 or (g.24158.CDS.1254 or g.24158.CDS.995 or g.24158.CDS.1317).
- ATP [cytosol] + glycine betaine [extracellular space] + Water [cytosol] → ADP [cytosol] + glycine betaine [cytosol] + proton [cytosol] + hydrogenphosphate [cytosol]. Glycine betaine transport via ABC system, encoded by g.24158.CDS.881.
- ATP [cytosol] + Gly-Cys [extracellular space] + Water [cytosol] → ADP [cytosol] + Gly-Cys [cytosol] + proton [cytosol] + hydrogenphosphate [cytosol]. Gly-Cys ABC transporter, encoded by g.24158.CDS.1794 or g.24158.CDS.1525 or g.24158.CDS.1412 or (g.24158.CDS.1254 or g.24158.CDS.995 or g.24158.CDS.1317).
- Glycerol [cytosol] ⇌ Glycerol [extracellular space]. Glycerol Transport via Channel, encoded by g.24158.CDS.1315.
- ATP [cytosol] + Glycyl-L-glutamine [extracellular space] + Water [cytosol] → ADP [cytosol] + Glycyl-L-glutamine [cytosol] + proton [cytosol] + hydrogenphosphate [cytosol]. Glycyl-L-glutamine transport via ABC system, encoded by g.24158.CDS.1794 or g.24158.CDS.1525 or g.24158.CDS.1412 or (g.24158.CDS.1317 or g.24158.CDS.995 or g.24158.CDS.1254).
- ATP [cytosol] + Glycyl-L-glutamate [extracellular space] + Water [cytosol] → ADP [cytosol] + Glycyl-L-glutamate [cytosol] + proton [cytosol] + hydrogenphosphate [cytosol]. Glycyl-L-glutamate transport via ABC system, encoded by g.24158.CDS.1794 or g.24158.CDS.1525 or g.24158.CDS.1412 or (g.24158.CDS.1317 or g.24158.CDS.995 or g.24158.CDS.1254).
- Glycylleucine [extracellular space] + proton [extracellular space] → Glycylleucine [cytosol] + proton [cytosol]. Transport of Glycylleucine by the Apical Pept1 Amino Acid Transporters, encoded by g.24158.CDS.1794 or g.24158.CDS.1525 or g.24158.CDS.1412 or (g.24158.CDS.1254 or g.24158.CDS.995 or g.24158.CDS.1317).
- ATP [cytosol] + Glycyl-L-methionine [extracellular space] + Water [cytosol] → ADP [cytosol] + Glycyl-L-methionine [cytosol] + proton [cytosol] + hydrogenphosphate [cytosol]. Glycyl-L-methionine transport via ABC system, encoded by g.24158.CDS.1794 or g.24158.CDS.1525 or g.24158.CDS.1412 or (g.24158.CDS.1317 or g.24158.CDS.1254 or g.24158.CDS.995).
- ATP [cytosol] + Glycylphenylalanine [extracellular space] + Water [cytosol] → ADP [cytosol] + Glycylphenylalanine [cytosol] + proton [cytosol] + hydrogenphosphate [cytosol]. Glycyl-L-phenylalanine transport via ABC system, encoded by g.24158.CDS.1794 or g.24158.CDS.1525 or g.24158.CDS.1412 or (g.24158.CDS.995 or g.24158.CDS.1254 or g.24158.CDS.1317).
- ATP [cytosol] + Glycylproline [extracellular space] + Water [cytosol] → ADP [cytosol] + Glycylproline [cytosol] + proton [cytosol] + hydrogenphosphate [cytosol]. Glycyl-L-proline transport via ABC system, encoded by g.24158.CDS.1794 or g.24158.CDS.1525 or g.24158.CDS.1412 or (g.24158.CDS.995 or g.24158.CDS.1254 or g.24158.CDS.1317).
- ATP [cytosol] + Glycyl-L-tyrosine [extracellular space] + Water [cytosol] → ADP [cytosol] + Glycyl-L-tyrosine [cytosol] + proton [cytosol] + hydrogenphosphate [cytosol]. Glycyl-L-tyrosine transport via ABC system, encoded by g.24158.CDS.1794 or g.24158.CDS.1525 or g.24158.CDS.1412 or (g.24158.CDS.1317 or g.24158.CDS.1254 or g.24158.CDS.995).
- Glycine [extracellular space] + proton [extracellular space] ⇌ Glycine [cytosol] + proton [cytosol]. Glycine Reversible Transport via Proton Symport, no gene assigned.
- Guanine [extracellular space] ⇌ Guanine [cytosol]. Transport of Guanine, no gene assigned.
- Guanine [extracellular space] + proton [extracellular space] → Guanine [cytosol] + proton [cytosol]. guanine transport in via proton symport, no gene assigned.
- Water [extracellular space] ⇌ Water [cytosol]. H2O Transport via Diffusion, encoded by unknown gene.
- ATP [cytosol] + Water [cytosol] + Protoheme [extracellular space] → ADP [cytosol] + proton [cytosol] + Protoheme [cytosol] + hydrogenphosphate [cytosol]. Heme transport via ABC system (EC 3.6.3.41), encoded by unknown gene.
- ATP [cytosol] + Water [cytosol] + Hg2+ [cytosol] → ADP [cytosol] + proton [cytosol] + Hg2+ [extracellular space] + hydrogenphosphate [cytosol]. Mercury (Hg+2) ABC transporter, encoded by g.24158.CDS.331.
- proton [cytosol] + histamium [cytosol] → proton [extracellular space] + histamium [extracellular space]. Histamine transport out via proton symport, no gene assigned.
- proton [extracellular space] + L-histidine [extracellular space] ⇌ proton [cytosol] + L-histidine [cytosol]. L-histidine reversible transport via proton symport, no gene assigned.
- ATP [cytosol] + Water [cytosol] + L-isoleucine [extracellular space] → ADP [cytosol] + proton [cytosol] + L-isoleucine [cytosol] + hydrogenphosphate [cytosol]. L-isoleucine transport via ABC system, encoded by g.24158.CDS.175 or g.24158.CDS.620 or g.24158.CDS.868 or g.24158.CDS.722 or g.24158.CDS.348.
- proton [extracellular space] + L-isoleucine [extracellular space] ⇌ proton [cytosol] + L-isoleucine [cytosol]. L-isoleucine reversible transport via proton symport, encoded by g.24158.CDS.660.
- ATP [cytosol] + Water [cytosol] + L-leucine [extracellular space] → ADP [cytosol] + proton [cytosol] + L-leucine [cytosol] + hydrogenphosphate [cytosol]. L-leucine transport via ABC system, encoded by g.24158.CDS.175 or g.24158.CDS.620 or g.24158.CDS.868 or g.24158.CDS.722 or g.24158.CDS.348.
- proton [extracellular space] + L-leucine [extracellular space] ⇌ proton [cytosol] + L-leucine [cytosol]. L-leucine reversible transport via proton symport, encoded by g.24158.CDS.660.
- proton [extracellular space] + L-lysinium(1+) [extracellular space] ⇌ proton [cytosol] + L-lysinium(1+) [cytosol]. L-lysine reversible transport via proton symport, encoded by unknown gene.
- proton [extracellular space] + (S)-lactate [extracellular space] ⇌ proton [cytosol] + (S)-lactate [cytosol]. L-Lactate Reversible Transport via Proton Symport, no gene assigned.
- ATP [cytosol] + Water [cytosol] + Maltohexaose [extracellular space] → ADP [cytosol] + proton [cytosol] + Maltohexaose [cytosol] + hydrogenphosphate [cytosol]. maltohexaose transport via ABC system, encoded by g.24158.CDS.894 or g.24158.CDS.646 or g.24158.CDS.939.
- ATP [cytosol] + Water [cytosol] + maltotriose [extracellular space] → ADP [cytosol] + proton [cytosol] + maltotriose [cytosol] + hydrogenphosphate [cytosol]. Maltotriose transport via ABC system (EC 3.6.3), encoded by unknown gene and g.24158.CDS.939 and g.24158.CDS.646 and g.24158.CDS.894.
- ATP [cytosol] + Water [cytosol] + Maltose [extracellular space] → ADP [cytosol] + proton [cytosol] + Maltose [cytosol] + hydrogenphosphate [cytosol]. maltose transport via ABC system (EC 3.6.3.19), encoded by g.24158.CDS.1643 or (g.24158.CDS.894 and g.24158.CDS.646 and g.24158.CDS.939).
- Maltose [extracellular space] + Phosphoenolpyruvate [cytosol] → Maltose 6-phosphate [cytosol] + pyruvate [cytosol]. maltose transport via PEP:Pyr PTS, encoded by g.24158.CDS.906 and (g.24158.CDS.1121 or g.24158.CDS.275) and g.24158.CDS.82 and (g.24158.CDS.275 or g.24158.CDS.1121).
- D-Mannose [extracellular space] + Phosphoenolpyruvate [cytosol] → D-Mannose 6-phosphate [cytosol] + pyruvate [cytosol]. D-mannose transport via PEP:Pyr PTS, encoded by g.24158.CDS.160 or (g.24158.CDS.164 and g.24158.CDS.199 and g.24158.CDS.82 and g.24158.CDS.199 and g.24158.CDS.906).
- ATP [cytosol] + Water [cytosol] + L-methionyl-L-alanine [extracellular space] → ADP [cytosol] + proton [cytosol] + L-methionyl-L-alanine [cytosol] + hydrogenphosphate [cytosol]. L-methionyl-L-alanine transport via ABC system, encoded by g.24158.CDS.1794 or g.24158.CDS.1525 or g.24158.CDS.1412 or (g.24158.CDS.1317 or g.24158.CDS.1254 or g.24158.CDS.995).
- ATP [cytosol] + Water [cytosol] + D-Methionine [extracellular space] → ADP [cytosol] + proton [cytosol] + D-Methionine [cytosol] + hydrogenphosphate [cytosol]. D-methionine transport via ABC system, encoded by unknown gene and g.24158.CDS.1039 and g.24158.CDS.1444.
- ATP [cytosol] + Water [cytosol] + L-Methionine Sulfoxide [extracellular space] → ADP [cytosol] + proton [cytosol] + L-Methionine Sulfoxide [cytosol] + hydrogenphosphate [cytosol]. L-methionine S-oxide transport via ABC system, encoded by unknown gene and g.24158.CDS.1039 and g.24158.CDS.1444.
- L-Methionine Sulfoxide + Reduced thioredoxin ⇌ Water + L-methionine + Oxidized thioredoxin in the cytosol. L-methionine-S-oxide reductase, reversible, encoded by g.24158.CDS.781 or g.24158.CDS.1295.
- proton [extracellular space] + L-methionine [extracellular space] ⇌ proton [cytosol] + L-methionine [cytosol]. L-methionine reversible transport via proton symport, no gene assigned.
- ATP [cytosol] + Water [cytosol] + L-methionine-R-sulfoxide [extracellular space] → ADP [cytosol] + proton [cytosol] + L-methionine-R-sulfoxide [cytosol] + hydrogenphosphate [cytosol]. L-methionine R-oxide transport via ABC system, encoded by g.24158.CDS.1444 and unknown gene and g.24158.CDS.1039.
- ATP [cytosol] + Water [cytosol] + L-methionine [extracellular space] → ADP [cytosol] + proton [cytosol] + L-methionine [cytosol] + hydrogenphosphate [cytosol]. L-methionine transport via ABC system, encoded by g.24158.CDS.1444 and unknown gene and g.24158.CDS.1039.
- Menaquinone 8 [cytosol] ⇌ Menaquinone 8 [extracellular space]. Menaquinone Secretion/ Uptake (Menaquinone 8), no gene assigned.
- D-Mannitol [extracellular space] + Phosphoenolpyruvate [cytosol] → D-Mannitol 1-phosphate [cytosol] + pyruvate [cytosol]. mannitol transport via PEP:Pyr PTS, encoded by unknown genes and g.24158.CDS.82 and g.24158.CDS.906.
- ATP [cytosol] + Water [cytosol] + Mn2+ [extracellular space] → ADP [cytosol] + proton [cytosol] + Mn2+ [cytosol] + hydrogenphosphate [cytosol]. manganese transport via ABC system (EC 3.6.3.35), encoded by g.24158.CDS.1350 and g.24158.CDS.1496 and g.24158.CDS.1542 and unknown gene.
- proton [cytosol] + Nicotinate [cytosol] ⇌ proton [extracellular space] + Nicotinate [extracellular space]. Nicotinic acid transport by proton symport reversible, no gene assigned.
- Ammonium [extracellular space] ⇌ Ammonium [cytosol]. Transport of Ammonium ion, no gene assigned.
- Nitrite [cytosol] + Nitrate [extracellular space] → Nitrite [extracellular space] + Nitrate [cytosol]. nitrate transport in via nitrite antiport, no gene assigned.
- O2 [extracellular space] ⇌ O2 [cytosol]. O2 Transport (Diffusion), encoded by unknown gene.
- ATP [cytosol] + Water [cytosol] + Lead [cytosol] → ADP [cytosol] + proton [cytosol] + Lead [extracellular space] + hydrogenphosphate [cytosol]. Lead (Pb+2) ABC transporter, encoded by g.24158.CDS.331.
- proton [extracellular space] + L-phenylalanine [extracellular space] ⇌ proton [cytosol] + L-phenylalanine [cytosol]. L-phenylalanine reversible transport via proton symport, no gene assigned.
- ATP [cytosol] + Water [cytosol] + hydrogenphosphate [extracellular space] → ADP [cytosol] + proton [cytosol] + 2 hydrogenphosphate [cytosol]. phosphate transport via ABC system (EC 3.6.3.27), encoded by g.24158.CDS.1234 and g.24158.CDS.1051 and g.24158.CDS.1661 and (g.24158.CDS.1097 or g.24158.CDS.1403).
- 3 Sodium [extracellular space] + hydrogenphosphate [extracellular space] → 3 Sodium [cytosol] + hydrogenphosphate [cytosol]. PIt7ir, encoded by g.24158.CDS.816.
- ATP [cytosol] + Water [cytosol] + (R)-Pantothenate [extracellular space] → ADP [cytosol] + proton [cytosol] + hydrogenphosphate [cytosol] + (R)-Pantothenate [cytosol]. Pantothenate transport via ECF transporter, no gene assigned.
- propionate [cytosol] → propionate [extracellular space]. propionate transporter, irreversible, no gene assigned.
- ATP [cytosol] + Water [cytosol] + L-proline [extracellular space] → ADP [cytosol] + proton [cytosol] + hydrogenphosphate [cytosol] + L-proline [cytosol]. L-proline transport via ABC system, encoded by g.24158.CDS.881.
- proton [extracellular space] + L-proline [extracellular space] ⇌ proton [cytosol] + L-proline [cytosol]. L-Proline Reversible Transport via Proton Symport, no gene assigned.
- ATP [cytosol] + Water [cytosol] + Putrescine [extracellular space] → ADP [cytosol] + proton [cytosol] + hydrogenphosphate [cytosol] + Putrescine [cytosol]. Putrescine-ABC transport (EC 3.6.3.31), encoded by unknown genes and g.24158.CDS.733 and g.24158.CDS.624 and g.24158.CDS.615 and g.24158.CDS.872 and unknown gene.
- ATP [cytosol] + Water [cytosol] + Pyridoxamine [extracellular space] → ADP [cytosol] + proton [cytosol] + hydrogenphosphate [cytosol] + Pyridoxamine [cytosol]. Pyridoxamine transport via ECF transporter, no gene assigned.
- ATP [cytosol] + Water [cytosol] + Pyridoxine [extracellular space] → ADP [cytosol] + proton [cytosol] + hydrogenphosphate [cytosol] + Pyridoxine [cytosol]. Pyridoxine transport via ECF transporter, no gene assigned.
- ATP [cytosol] + Water [cytosol] + Pyridoxal [extracellular space] → ADP [cytosol] + proton [cytosol] + hydrogenphosphate [cytosol] + Pyridoxal [cytosol]. Pyridoxal transport via ECF transporter, no gene assigned.
- ATP [cytosol] + Water [cytosol] + Ubiquinone-8 [extracellular space] → ADP [cytosol] + proton [cytosol] + hydrogenphosphate [cytosol] + Ubiquinone-8 [cytosol]. Ubiquinone-8 uptake via ABC transporter, no gene assigned.
- proton [extracellular space] + Riboflavin [extracellular space] ⇌ proton [cytosol] + Riboflavin [cytosol]. riboflavin transport in via proton symport reversible, encoded by g.24158.CDS.616.
- Phosphoenolpyruvate [cytosol] + Salicin [extracellular space] → pyruvate [cytosol] + Salicin 6-phosphate [cytosol]. salicin transport via PEP:Pyr PTS, encoded by (g.24158.CDS.34 or g.24158.CDS.107 or g.24158.CDS.1494) and g.24158.CDS.82 and g.24158.CDS.906 and (g.24158.CDS.34 or g.24158.CDS.107 or g.24158.CDS.1494) and (g.24158.CDS.34 or g.24158.CDS.107 or g.24158.CDS.1494).
- Phosphoenolpyruvate [cytosol] + D-glucitol [extracellular space] → pyruvate [cytosol] + D-Sorbitol 6-phosphate [cytosol]. D sorbitol transport via PEPPyr PTS, encoded by unknown genes and g.24158.CDS.906 and g.24158.CDS.82 and unknown gene.
- proton [extracellular space] + L-serine [extracellular space] ⇌ proton [cytosol] + L-serine [cytosol]. L-serine reversible transport via proton symport, no gene assigned.
- ATP [cytosol] + Water [cytosol] + Siroheme [extracellular space] → ADP [cytosol] + proton [cytosol] + hydrogenphosphate [cytosol] + Siroheme [cytosol]. Siroheme transport via ABC system, no gene assigned.
- proton [extracellular space] + sulfate [extracellular space] ⇌ proton [cytosol] + sulfate [cytosol]. sulfate transport in via proton symport, encoded by g.24158.CDS.1521.
- ATP [cytosol] + Water [cytosol] + Spermidine [extracellular space] → ADP [cytosol] + proton [cytosol] + hydrogenphosphate [cytosol] + Spermidine [cytosol]. spermidine transport via ABC system (EC 3.6.3.31), encoded by unknown gene and g.24158.CDS.872 and g.24158.CDS.615 and unknown gene and g.24158.CDS.733 and unknown gene and g.24158.CDS.624.
- proton [cytosol] + serotonin(1+) [cytosol] → proton [extracellular space] + serotonin(1+) [extracellular space]. Dopamine transport out via proton symport, no gene assigned.
- proton [extracellular space] + Succinate [extracellular space] ⇌ proton [cytosol] + Succinate [cytosol]. succinate transport via proton symport, no gene assigned.
- Phosphoenolpyruvate [cytosol] + Sucrose [extracellular space] → pyruvate [cytosol] + Sucrose 6-phosphate [cytosol]. sucrose transport via PEP:Pyr PTS, encoded by g.24158.CDS.906 and g.24158.CDS.82 and (g.24158.CDS.1498 or g.24158.CDS.1009) and (g.24158.CDS.1009 or g.24158.CDS.1498).
- proton [extracellular space] + Thymidine [extracellular space] ⇌ proton [cytosol] + Thymidine [cytosol]. Thymidine Transport in via Proton Symport Reversible, no gene assigned.
- ATP [cytosol] + Water [cytosol] + Thiamin [extracellular space] → ADP [cytosol] + proton [cytosol] + hydrogenphosphate [cytosol] + Thiamin [cytosol]. thiamine transport via ABC system, encoded by g.24158.CDS.597 and g.24158.CDS.689 and unknown gene.
- proton [extracellular space] + L-threonine [extracellular space] ⇌ proton [cytosol] + L-threonine [cytosol]. L-threonine reversible transport via proton symport, no gene assigned.
- Phosphoenolpyruvate [cytosol] + Trehalose [extracellular space] → pyruvate [cytosol] + alpha,alpha-Trehalose 6-phosphate [cytosol]. trehalose transport via PEP:Pyr PTS (EC 2.7.1.69), encoded by g.24158.CDS.82 and g.24158.CDS.547 and g.24158.CDS.906 and g.24158.CDS.547.
- proton [extracellular space] + L-tryptophan [extracellular space] ⇌ proton [cytosol] + L-tryptophan [cytosol]. L-tryptophan reversible transport via proton symport, encoded by unknown gene.
- proton [cytosol] + tryptaminium [cytosol] → proton [extracellular space] + tryptaminium [extracellular space]. Tryptamine transport out via proton symport, no gene assigned.
- proton [extracellular space] + tyraminium [extracellular space] ⇌ proton [cytosol] + tyraminium [cytosol]. Tyramine transport in via proton symport reversible, no gene assigned.
- proton [extracellular space] + L-tyrosine [extracellular space] ⇌ proton [cytosol] + L-tyrosine [cytosol]. L-tyrosine reversible transport via proton symport, no gene assigned.
- proton [extracellular space] + uracil [extracellular space] → proton [cytosol] + uracil [cytosol]. uracil transport in via proton symport, encoded by g.24158.CDS.193.
- proton [extracellular space] + Uridine [extracellular space] ⇌ proton [cytosol] + Uridine [cytosol]. Uridine Transport in via Proton Symport Reversible, no gene assigned.
- ATP [cytosol] + Water [cytosol] + L-valine [extracellular space] → ADP [cytosol] + proton [cytosol] + hydrogenphosphate [cytosol] + L-valine [cytosol]. L-valine transport via ABC system, encoded by g.24158.CDS.175 or g.24158.CDS.620 or g.24158.CDS.868 or g.24158.CDS.722 or g.24158.CDS.348.
- proton [extracellular space] + L-valine [extracellular space] ⇌ proton [cytosol] + L-valine [cytosol]. L-valine reversible transport via proton symport, encoded by g.24158.CDS.660.
- Chloride [extracellular space] ⇌ Chloride [cytosol]. Major Facilitator(MFS) TCDB:2.A.1.14.6, encoded by g.24158.CDS.364.
- ATP [cytosol] + Cu2+ [extracellular space] + Water [cytosol] → ADP [cytosol] + Cu2+ [cytosol] + proton [cytosol] + hydrogenphosphate [cytosol]. Copper transport via ABC system (EC 3.6.3.4), encoded by g.24158.CDS.331.
- ATP [cytosol] + Cu2+ [cytosol] + Water [cytosol] → ADP [cytosol] + Cu2+ [extracellular space] + proton [cytosol] + hydrogenphosphate [cytosol]. Copper export via ATPase (EC 3.6.3, 3.6.3.4), encoded by g.24158.CDS.331.
- ATP [cytosol] + Water [cytosol] + magnesium [extracellular space] → ADP [cytosol] + proton [cytosol] + magnesium [cytosol] + hydrogenphosphate [cytosol]. magnesium transport via ABC system (EC 3.6.3.2), encoded by unknown gene.
- magnesium [cytosol] ⇌ magnesium [extracellular space]. magnesium transport in/out via permease (no H+), encoded by g.24158.CDS.421 or g.24158.CDS.304 or g.24158.CDS.375.